Pentose phosphate pathway in Streptococcus agalactiae BSU450
Subsystem of AGORA2 Streptococcus agalactiae BSU450, a genome-scale metabolic model of Streptococcus agalactiae BSU450, version 2.01. It holds 17 reactions and 31 genes.

1. Deoxyribokinase, EC 2.7.1.15
   ATP + 2-deoxy-D-ribose => 2-deoxy-D-ribose 5-phosphate(2-) + ADP + H+  (cytosol)
   Genes: SAG0094_RS115400 or WP_000065857.1
   Rhea 30874; KEGG R02750; MetaNetX MNXR97781

2. 2-Deoxy-D-ribose-5-phosphate acetaldehyde-lyase, EC 4.1.2.4
   2-deoxy-D-ribose 5-phosphate(2-) <=> Acetaldehyde + Glyceraldehyde 3-phosphate  (cytosol)
   Genes: SAG0094_RS119280
   MetaNetX MNXR50871

3. 2-dehydro-3-deoxy-D-gluconate-6-phosphate, EC 4.1.2.14
   2-Dehydro-3-deoxy-D-gluconate 6-phosphate <=> Glyceraldehyde 3-phosphate + Pyruvate  (cytosol)
   Genes: 1154825.3.466_1.peg
   MetaNetX MNXR55318

4. Transaldolase, EC 2.2.1.2
   Glyceraldehyde 3-phosphate + Sedoheptulose 7-phosphate <=> D-Erythrose 4-phosphate + D-Fructose 6-phosphate  (cytosol)
   Genes: 1154825.3.606_41.peg or 1154825.3.830_41.peg
   KEGG R01827; MetaNetX MNXR104715

5. Sedoheptulose 1,7-bisphosphate D-glyceraldehyde-3-phosphate-lyase, EC 4.1.2.13
   Sedoheptulose 1,7-bisphosphate <=> Dihydroxyacetone phosphate + D-Erythrose 4-phosphate  (cytosol)
   Genes: SAG0094_RS115360
   MetaNetX MNXR2186

6. Transketolase, EC 2.2.1.1
   D-Erythrose 4-phosphate + D-xylulose 5-phosphate(2-) <=> D-Fructose 6-phosphate + Glyceraldehyde 3-phosphate  (cytosol)
   Genes: 1154825.3.1174_44.peg or 1154825.3.1175_43.peg or 1154825.3.607_42.peg or 1154825.3.993_42.peg
   KEGG R01830; MetaNetX MNXR104869

7. Transketolase, EC 2.2.1.1
   alpha-D-Ribose 5-phosphate + D-xylulose 5-phosphate(2-) <=> Glyceraldehyde 3-phosphate + Sedoheptulose 7-phosphate  (cytosol)
   Genes: 1154825.3.1174_44.peg or 1154825.3.1175_43.peg or 1154825.3.607_42.peg or 1154825.3.993_42.peg
   MetaNetX MNXR104868

8. ATPSedoheptulose 7-phosphate 1-phosphotransferase, EC 2.7.1.11
   ATP + Sedoheptulose 7-phosphate => ADP + H+ + Sedoheptulose 1,7-bisphosphate  (cytosol)
   Genes: (WP_000820833.1 or SAG0094_RS113265) or SAG0094_RS116440
   MetaNetX MNXR4174

9. 2-Deoxy-D-Ribose 1-Phosphate 1, 5-Phosphomutase Ec:5.4.2.7
   2-Deoxy-D-ribose 1-phosphate <=> 2-deoxy-D-ribose 5-phosphate(2-)  (cytosol)
   Genes: WP_000300549.1_B or WP_000300549.1_A or SAG0094_RS110605 or SAG0094_RS119285
   MetaNetX MNXR4396

10. ATP:Sedoheptulose 1-Phosphotransferase, EC 2.7.1.3
   Sedoheptulose + ATP <=> Sedoheptulose 1-phosphate + ADP + H+  (cytosol)
   Genes: SAG0094_RS113220
   KEGG R03819

11. Phosphopentomutase, EC 5.4.2.-, 5.4.2.2, 5.4.2.7
   alpha-D-Ribose 1-phosphate <=> alpha-D-Ribose 5-phosphate  (cytosol)
   Genes: WP_000300549.1_B or SAG0094_RS119285 or SAG0094_RS110605 or WP_000300549.1_A
   MetaNetX MNXR103115

12. Phosphoribosylpyrophosphate Synthetase, EC 2.7.6.1
   ATP + alpha-D-Ribose 5-phosphate <=> AMP + H+ + 5-Phospho-alpha-D-ribose 1-diphosphate  (cytosol)
   Genes: SAG0094_RS119720 or SAG0094_RS114960
   MetaNetX MNXR103215

13. Ribokinase, EC 2.7.1.15
   ATP + D-ribose => ADP + H+ + alpha-D-Ribose 5-phosphate  (cytosol)
   Genes: SAG0094_RS115400 or WP_000065857.1
   MetaNetX MNXR103431

14. D-Ribulokinase, EC 2.7.1.47
   ATP + D-ribulose => ADP + H+ + D-ribulose 5-phosphate(2-)  (cytosol)
   Genes: SAG0094_RS113620 or WP_000280417.1

15. Ribulose 5-Phosphate 3-Epimerase, EC 5.1.3.1
   D-ribulose 5-phosphate(2-) <=> D-xylulose 5-phosphate(2-)  (cytosol)
   Genes: (WP_000106178.1 or SAG0094_RS117615 or SAG0094_RS117415) or (SAG0094_RS117255 or WP_000139158.1)
   KEGG R01529; MetaNetX MNXR104083

16. D-Xylulose 5-phosphate D-glyceraldehyde-3-phosphate-lyase, EC 4.1.2.22
   phosphate + D-xylulose 5-phosphate(2-) => Acetyl phosphate + Glyceraldehyde 3-phosphate + H2O  (cytosol)
   Genes: SAG0094_RS116305 or WP_001288405.1
   MetaNetX MNXR79509

17. Xylulokinase, EC 2.7.1.17
   ATP + D-xylulose => ADP + H+ + D-xylulose 5-phosphate(2-)  (cytosol)
   Genes: SAG0094_RS116325
   KEGG R01639; MetaNetX MNXR105255